Pathway: Biosynthesis of amino acids - Parabacteroides distasonis
KEGG pathway pdi01230
Organism: Parabacteroides distasonis (Prokaryotes > Bacteria > Bacteroidota > Parabacteroides)
Derived from the reference map by orthology, which does not show that the pathway is active here.
Class: Pathway map

This map presents a modular architecture of the biosynthesis pathways of twenty amino acids, which may be viewed as consisting of the core part and its extensions. The core part is the KEGG module for conversion of three-carbon compounds from glyceraldehyde-3P to pyruvate, together with the pathways around serine and glycine. This KEGG module is the most conserved one in the KEGG MODULE database and is found in almost all the completely sequenced genomes. The extensions are the pathways containing the reaction modules RM001, RM033, RM032, and RM002 for biosynthesis of branched-chain amino acids (left) and basic amino acids (bottom), and the pathways for biosynthesis of histidine and aromatic amino acids (top right). It is interesting to note that the so-called essential amino acids that cannot be synthesized in human and other organisms generally appear in these extensions. Furthermore, the bottom extension of basic amino acids appears to be most divergent containing multiple pathways for lysine biosynthesis and multiple gene sets for arginine biosynthesis.

Valine/isoleucine biosynthesis, pyruvate => valine / 2-oxobutanoate => isoleucine (module M00019, complete in this genome):
1) Pyruvate => (S)-2-Acetolactate. (S)-2-Acetolactate + CO2 <=> 2 Pyruvate (R00226, EC 2.2.1.6). Catalysed by acetolactate synthase I/II/III large subunit: BDI_2072; acetolactate synthase I/III small subunit: BDI_2071.
2) (S)-2-Acetolactate <=> 3-Hydroxy-3-methyl-2-oxobutanoic acid (R05071, EC 1.1.1.86). Catalysed by ketol-acid reductoisomerase: BDI_2069.
3) 3-Hydroxy-3-methyl-2-oxobutanoic acid => (R)-2,3-Dihydroxy-3-methylbutanoate. (R)-2,3-Dihydroxy-3-methylbutanoate + NADP+ <=> 3-Hydroxy-3-methyl-2-oxobutanoic acid + NADPH + H+ (R04440, EC 1.1.1.86). Catalysed by ketol-acid reductoisomerase: BDI_2069.
Alternative to steps 2-3: (S)-2-Acetolactate => (R)-2,3-Dihydroxy-3-methylbutanoate. (R)-2,3-Dihydroxy-3-methylbutanoate + NADP+ <=> (S)-2-Acetolactate + NADPH + H+ (R04439, EC 1.1.1.86). Catalysed by ketol-acid reductoisomerase: BDI_2069.
4) (R)-2,3-Dihydroxy-3-methylbutanoate => 3-Methyl-2-oxobutanoic acid. (R)-2,3-Dihydroxy-3-methylbutanoate <=> 3-Methyl-2-oxobutanoic acid + H2O (R04441, EC 4.2.1.9). Catalysed by dihydroxy-acid dehydratase: BDI_0172, BDI_2073.
5) 3-Methyl-2-oxobutanoic acid <=> L-Valine. L-Valine + 2-Oxoglutarate <=> 3-Methyl-2-oxobutanoic acid + L-Glutamate (R01214, EC 2.6.1.42). Catalysed by branched-chain amino acid aminotransferase: BDI_1775.
6) New starting compound: 2-Oxobutanoate => (S)-2-Aceto-2-hydroxybutanoate. Pyruvate + 2-Oxobutanoate <=> (S)-2-Aceto-2-hydroxybutanoate + CO2 (R08648, EC 2.2.1.6). Catalysed by acetolactate synthase I/II/III large subunit: BDI_2072; acetolactate synthase I/III small subunit: BDI_2071.
7) (S)-2-Aceto-2-hydroxybutanoate <=> (R)-3-Hydroxy-3-methyl-2-oxopentanoate (R05069, EC 1.1.1.86). Catalysed by ketol-acid reductoisomerase: BDI_2069.
8) (R)-3-Hydroxy-3-methyl-2-oxopentanoate => (R)-2,3-Dihydroxy-3-methylpentanoate. (R)-2,3-Dihydroxy-3-methylpentanoate + NADP+ <=> (R)-3-Hydroxy-3-methyl-2-oxopentanoate + NADPH + H+ (R05068, EC 1.1.1.86). Catalysed by ketol-acid reductoisomerase: BDI_2069.
9) (R)-2,3-Dihydroxy-3-methylpentanoate => (S)-3-Methyl-2-oxopentanoic acid. (R)-2,3-Dihydroxy-3-methylpentanoate <=> (S)-3-Methyl-2-oxopentanoic acid + H2O (R05070, EC 4.2.1.9). Catalysed by dihydroxy-acid dehydratase: BDI_0172, BDI_2073.
10) (S)-3-Methyl-2-oxopentanoic acid <=> L-Isoleucine. L-Isoleucine + 2-Oxoglutarate <=> (S)-3-Methyl-2-oxopentanoic acid + L-Glutamate (R02199, EC 2.6.1.42). Catalysed by branched-chain amino acid aminotransferase: BDI_1775.

Lysine biosynthesis, DAP aminotransferase pathway, aspartate => lysine (module M00527, complete in this genome):
1) L-Aspartate => 4-Phospho-L-aspartate. ATP + L-Aspartate <=> ADP + 4-Phospho-L-aspartate (R00480, EC 2.7.2.4). Catalysed by aspartate kinase: BDI_2021, BDI_3936; bifunctional aspartokinase / homoserine dehydrogenase 1: BDI_0261.
2) 4-Phospho-L-aspartate => L-Aspartate 4-semialdehyde. L-Aspartate 4-semialdehyde + Orthophosphate + NADP+ <=> 4-Phospho-L-aspartate + NADPH + H+ (R02291, EC 1.2.1.11). Catalysed by aspartate-semialdehyde dehydrogenase: BDI_3269.
3) L-Aspartate 4-semialdehyde => (2S,4S)-4-Hydroxy-2,3,4,5-tetrahydrodipicolinate. L-Aspartate 4-semialdehyde + Pyruvate <=> (2S,4S)-4-Hydroxy-2,3,4,5-tetrahydrodipicolinate + H2O (R10147, EC 4.3.3.7). Catalysed by 4-hydroxy-tetrahydrodipicolinate synthase: BDI_0801.
4) (2S,4S)-4-Hydroxy-2,3,4,5-tetrahydrodipicolinate => 2,3,4,5-Tetrahydrodipicolinate. 2,3,4,5-Tetrahydrodipicolinate + NAD+ + H2O <=> (2S,4S)-4-Hydroxy-2,3,4,5-tetrahydrodipicolinate + NADH + H+ (R04198, EC 1.17.1.8). Catalysed by 4-hydroxy-tetrahydrodipicolinate reductase: BDI_2847. Alternatively: 2,3,4,5-Tetrahydrodipicolinate + NADP+ + H2O <=> (2S,4S)-4-Hydroxy-2,3,4,5-tetrahydrodipicolinate + NADPH + H+ (R04199, EC 1.17.1.8). Catalysed by 4-hydroxy-tetrahydrodipicolinate reductase: BDI_2847.
5) 2,3,4,5-Tetrahydrodipicolinate => LL-2,6-Diaminoheptanedioate. LL-2,6-Diaminoheptanedioate + 2-Oxoglutarate <=> 2,3,4,5-Tetrahydrodipicolinate + L-Glutamate + H2O (R07613, EC 2.6.1.83). Catalysed by LL-diaminopimelate aminotransferase: BDI_0321, BDI_1378.
6) LL-2,6-Diaminoheptanedioate <=> meso-2,6-Diaminoheptanedioate (R02735, EC 5.1.1.7). Catalysed by diaminopimelate epimerase: BDI_0322.
7) meso-2,6-Diaminoheptanedioate => L-Lysine. meso-2,6-Diaminoheptanedioate <=> L-Lysine + CO2 (R00451, EC 4.1.1.20). Catalysed by diaminopimelate decarboxylase: BDI_2022, BDI_3837.

Histidine biosynthesis, PRPP => histidine (module M00026, complete in this genome):
1) 5-Phospho-alpha-D-ribose 1-diphosphate => 1-(5-Phospho-D-ribosyl)-ATP. 1-(5-Phospho-D-ribosyl)-ATP + Diphosphate <=> ATP + 5-Phospho-alpha-D-ribose 1-diphosphate (R01071, EC 2.4.2.17). Catalysed by ATP phosphoribosyltransferase: BDI_0966.
2) 1-(5-Phospho-D-ribosyl)-ATP => Phosphoribosyl-AMP. 1-(5-Phospho-D-ribosyl)-ATP + H2O <=> Phosphoribosyl-AMP + Diphosphate (R04035, EC 3.6.1.31). Catalysed by phosphoribosyl-AMP cyclohydrolase / phosphoribosyl-ATP pyrophosphohydrolase: BDI_2019.
3) Phosphoribosyl-AMP => 5-(5-Phospho-D-ribosylaminoformimino)-1-(5-phosphoribosyl)-imidazole-4-carboxamide. Phosphoribosyl-AMP + H2O <=> 5-(5-Phospho-D-ribosylaminoformimino)-1-(5-phosphoribosyl)-imidazole-4-carboxamide (R04037, EC 3.5.4.19). Catalysed by phosphoribosyl-AMP cyclohydrolase / phosphoribosyl-ATP pyrophosphohydrolase: BDI_2019.
4) 5-(5-Phospho-D-ribosylaminoformimino)-1-(5-phosphoribosyl)-imidazole-4-carboxamide <=> N-(5'-Phospho-D-1'-ribulosylformimino)-5-amino-1-(5''-phospho-D-ribosyl)-4-imidazolecarboxamide (R04640, EC 5.3.1.16). Catalysed by phosphoribosylformimino-5-aminoimidazole carboxamide ribotide isomerase: BDI_2017.
5) N-(5'-Phospho-D-1'-ribulosylformimino)-5-amino-1-(5''-phospho-D-ribosyl)-4-imidazolecarboxamide => D-erythro-1-(Imidazol-4-yl)glycerol 3-phosphate. N-(5'-Phospho-D-1'-ribulosylformimino)-5-amino-1-(5''-phospho-D-ribosyl)-4-imidazolecarboxamide + L-Glutamine <=> D-erythro-1-(Imidazol-4-yl)glycerol 3-phosphate + 1-(5'-Phosphoribosyl)-5-amino-4-imidazolecarboxamide + L-Glutamate (R04558, EC 4.3.2.10). Catalysed by imidazole glycerol-phosphate synthase subunit HisF: BDI_2018; imidazole glycerol-phosphate synthase subunit HisH: BDI_2016.
6) D-erythro-1-(Imidazol-4-yl)glycerol 3-phosphate => 3-(Imidazol-4-yl)-2-oxopropyl phosphate. D-erythro-1-(Imidazol-4-yl)glycerol 3-phosphate <=> 3-(Imidazol-4-yl)-2-oxopropyl phosphate + H2O (R03457, EC 4.2.1.19). Catalysed by imidazoleglycerol-phosphate dehydratase / histidinol-phosphatase: BDI_0969.
7) 3-(Imidazol-4-yl)-2-oxopropyl phosphate => L-Histidinol phosphate. L-Histidinol phosphate + 2-Oxoglutarate <=> 3-(Imidazol-4-yl)-2-oxopropyl phosphate + L-Glutamate (R03243, EC 2.6.1.9). Catalysed by histidinol-phosphate aminotransferase: BDI_0968.
8) L-Histidinol phosphate => L-Histidinol. L-Histidinol phosphate + H2O <=> L-Histidinol + Orthophosphate (R03013, EC 3.1.3.15). Catalysed by imidazoleglycerol-phosphate dehydratase / histidinol-phosphatase: BDI_0969; histidinol-phosphatase (PHP family): BDI_1238.
9) L-Histidinol => L-Histidinal. L-Histidinol + NAD+ <=> L-Histidinal + NADH + H+ (R03012, EC 1.1.1.23). Catalysed by histidinol dehydrogenase: BDI_0967.
10) L-Histidinal => L-Histidine. L-Histidinal + H2O + NAD+ <=> L-Histidine + NADH + H+ (R01163, EC 1.1.1.23). Catalysed by histidinol dehydrogenase: BDI_0967.

Tryptophan biosynthesis, chorismate => tryptophan (module M00023, complete in this genome):
1) Chorismate => Anthranilate. Chorismate + Ammonia <=> Anthranilate + Pyruvate + H2O (R00985, EC 4.1.3.27). Catalysed by anthranilate synthase component I: BDI_0591; anthranilate synthase component II: BDI_0590. Alternatively: Chorismate + L-Glutamine <=> Anthranilate + Pyruvate + L-Glutamate (R00986, EC 4.1.3.27). Catalysed by anthranilate synthase component I: BDI_0591; anthranilate synthase component II: BDI_0590.
2) Anthranilate => N-(5-Phospho-D-ribosyl)anthranilate. N-(5-Phospho-D-ribosyl)anthranilate + Diphosphate <=> Anthranilate + 5-Phospho-alpha-D-ribose 1-diphosphate (R01073, EC 2.4.2.18). Catalysed by anthranilate phosphoribosyltransferase: BDI_0589.
3) N-(5-Phospho-D-ribosyl)anthranilate <=> 1-(2-Carboxyphenylamino)-1-deoxy-D-ribulose 5-phosphate (R03509, EC 5.3.1.24). Catalysed by phosphoribosylanthranilate isomerase: BDI_0587.
4) 1-(2-Carboxyphenylamino)-1-deoxy-D-ribulose 5-phosphate => Indoleglycerol phosphate. 1-(2-Carboxyphenylamino)-1-deoxy-D-ribulose 5-phosphate <=> Indoleglycerol phosphate + CO2 + H2O (R03508, EC 4.1.1.48). Catalysed by indole-3-glycerol phosphate synthase: BDI_0588.
5) Indoleglycerol phosphate => L-Tryptophan. L-Serine + Indoleglycerol phosphate <=> L-Tryptophan + D-Glyceraldehyde 3-phosphate + H2O (R02722, EC 4.2.1.20). Catalysed by tryptophan synthase alpha chain: BDI_0586; tryptophan synthase beta chain: BDI_0592; tryptophan synthase beta chain: BDI_3266.

Glycolysis, core module involving three-carbon compounds (module M00002, complete in this genome):
1) Glycerone phosphate <=> D-Glyceraldehyde 3-phosphate. D-Glyceraldehyde 3-phosphate <=> Glycerone phosphate (R01015, EC 5.3.1.1). Catalysed by triosephosphate isomerase (TIM): BDI_2695.
2) D-Glyceraldehyde 3-phosphate <=> 3-Phospho-D-glyceroyl phosphate. D-Glyceraldehyde 3-phosphate + Orthophosphate + NAD+ <=> 3-Phospho-D-glyceroyl phosphate + NADH + H+ (R01061, EC 1.2.1.12). Catalysed by glyceraldehyde 3-phosphate dehydrogenase (phosphorylating): BDI_0287.
3) 3-Phospho-D-glyceroyl phosphate <=> 3-Phospho-D-glycerate. ATP + 3-Phospho-D-glycerate <=> ADP + 3-Phospho-D-glyceroyl phosphate (R01512, EC 2.7.2.3). Catalysed by phosphoglycerate kinase: BDI_0672.
4) 3-Phospho-D-glycerate <=> 2-Phospho-D-glycerate. 2-Phospho-D-glycerate <=> 3-Phospho-D-glycerate (R01518, EC 5.4.2.11, 5.4.2.12). Catalysed by 2,3-bisphosphoglycerate-dependent phosphoglycerate mutase: BDI_0596; 2,3-bisphosphoglycerate-independent phosphoglycerate mutase: BDI_2656; 2,3-bisphosphoglycerate-independent phosphoglycerate mutase: BDI_0260.
5) 2-Phospho-D-glycerate <=> Phosphoenolpyruvate. 2-Phospho-D-glycerate <=> Phosphoenolpyruvate + H2O (R00658, EC 4.2.1.11). Catalysed by enolase 1/2/3: BDI_2351, BDI_3395.
6) Phosphoenolpyruvate => Pyruvate. ATP + Pyruvate <=> ADP + Phosphoenolpyruvate (R00200, EC 2.7.1.40). Catalysed by pyruvate kinase: BDI_3302.

Pentose phosphate pathway, non-oxidative phase, fructose-6P => ribose-5P (module M00007, complete in this genome):
1) D-Fructose 6-phosphate + D-Glyceraldehyde 3-phosphate <=> D-Erythrose 4-phosphate + D-Xylulose 5-phosphate (R01067, EC 2.2.1.1). Catalysed by transketolase: BDI_1668.
2) D-Erythrose 4-phosphate + D-Fructose 6-phosphate <=> Sedoheptulose 7-phosphate + D-Glyceraldehyde 3-phosphate. Sedoheptulose 7-phosphate + D-Glyceraldehyde 3-phosphate <=> D-Erythrose 4-phosphate + D-Fructose 6-phosphate (R08575, EC 2.2.1.2). Catalysed by transaldolase: BDI_2999.
3) Sedoheptulose 7-phosphate + D-Glyceraldehyde 3-phosphate <=> D-Ribose 5-phosphate + D-Xylulose 5-phosphate (R01641, EC 2.2.1.1). Catalysed by transketolase: BDI_1668.
4) D-Xylulose 5-phosphate <=> D-Ribulose 5-phosphate. D-Ribulose 5-phosphate <=> D-Xylulose 5-phosphate (R01529, EC 5.1.3.1). Catalysed by ribulose-phosphate 3-epimerase: BDI_1349, BDI_1695.
5) D-Ribulose 5-phosphate <=> D-Ribose 5-phosphate. D-Ribose 5-phosphate <=> D-Ribulose 5-phosphate (R01056, EC 5.3.1.6). Catalysed by ribose 5-phosphate isomerase A: BDI_2118; ribose 5-phosphate isomerase B: BDI_1669.

Isoleucine biosynthesis, pyruvate => 2-oxobutanoate (module M00535, complete in this genome):
1) Pyruvate => (R)-2-Methylmalate. Acetyl-CoA + Pyruvate + H2O <=> (R)-2-Methylmalate + CoA (R07399, EC 2.3.3.21). Catalysed by (R)-citramalate synthase: BDI_2061.
2) (R)-2-Methylmalate => 2-Methylmaleate. (R)-2-Methylmalate <=> 2-Methylmaleate + H2O (R03896, EC 4.2.1.35). Catalysed by 3-isopropylmalate/(R)-2-methylmalate dehydratase large subunit: BDI_2063; 3-isopropylmalate/(R)-2-methylmalate dehydratase small subunit: BDI_2062.
3) 2-Methylmaleate => D-erythro-3-Methylmalate. 2-Methylmaleate + H2O <=> D-erythro-3-Methylmalate (R03898, EC 4.2.1.35). Catalysed by 3-isopropylmalate/(R)-2-methylmalate dehydratase large subunit: BDI_2063; 3-isopropylmalate/(R)-2-methylmalate dehydratase small subunit: BDI_2062.
4) D-erythro-3-Methylmalate => 2-Oxobutanoate. 2-Oxobutanoate + CO2 + NADH + H+ <=> D-erythro-3-Methylmalate + NAD+ (R00994, EC 1.1.1.85). Catalysed by 3-isopropylmalate dehydrogenase: BDI_2059.

Serine biosynthesis, glycerate-3P => serine (module M00020, complete in this genome):
1) 3-Phospho-D-glycerate <=> 3-Phosphonooxypyruvate. 3-Phospho-D-glycerate + NAD+ <=> 3-Phosphonooxypyruvate + NADH + H+ (R01513, EC 1.1.1.95). Catalysed by D-3-phosphoglycerate dehydrogenase / 2-oxoglutarate reductase: BDI_0506.
2) 3-Phosphonooxypyruvate <=> O-Phospho-L-serine. O-Phospho-L-serine + 2-Oxoglutarate <=> 3-Phosphonooxypyruvate + L-Glutamate (R04173, EC 2.6.1.52). Catalysed by phosphoserine aminotransferase: BDI_0505.
3) O-Phospho-L-serine => L-Serine. O-Phospho-L-serine + H2O <=> L-Serine + Orthophosphate (R00582, EC 3.1.3.3). Catalysed by phosphoserine phosphatase: BDI_1107.

Citrate cycle, first carbon oxidation, oxaloacetate => 2-oxoglutarate (module M00010, complete in this genome):
1) Oxaloacetate + Acetyl-CoA => Citrate. Citrate + CoA <=> Acetyl-CoA + H2O + Oxaloacetate (R00351, EC 2.3.3.1, 2.3.3.5). Catalysed by citrate synthase: BDI_1076.
2) Citrate => Isocitrate. Citrate <=> cis-Aconitate + H2O (R01325, EC 4.2.1.3). Catalysed by aconitate hydratase: BDI_1074. Then: Isocitrate <=> cis-Aconitate + H2O (R01900, EC 4.2.1.3). Catalysed by aconitate hydratase: BDI_1074. Alternatively: Citrate <=> Isocitrate (R01324, EC 4.2.1.3). Catalysed by aconitate hydratase: BDI_1074.
3) Isocitrate => 2-Oxoglutarate. Isocitrate + NADP+ <=> Oxalosuccinate + NADPH + H+ (R01899, EC 1.1.1.42). Catalysed by isocitrate dehydrogenase: BDI_1075. Then: Oxalosuccinate <=> 2-Oxoglutarate + CO2 (R00268, EC 1.1.1.42). Catalysed by isocitrate dehydrogenase: BDI_1075. Alternatively: Isocitrate + NADP+ <=> 2-Oxoglutarate + CO2 + NADPH + H+ (R00267, EC 1.1.1.42). Catalysed by isocitrate dehydrogenase: BDI_1075.

Proline biosynthesis, glutamate => proline (module M00015, complete in this genome):
1) L-Glutamate => L-Glutamyl 5-phosphate. ATP + L-Glutamate <=> ADP + L-Glutamyl 5-phosphate (R00239, EC 2.7.2.11). Catalysed by glutamate 5-kinase: BDI_2256.
2) L-Glutamyl 5-phosphate => L-Glutamate 5-semialdehyde. L-Glutamate 5-semialdehyde + Orthophosphate + NADP+ <=> L-Glutamyl 5-phosphate + NADPH + H+ (R03313, EC 1.2.1.41). Catalysed by glutamate-5-semialdehyde dehydrogenase: BDI_2257.
3) L-Glutamate 5-semialdehyde => (S)-1-Pyrroline-5-carboxylate. L-Glutamate 5-semialdehyde <=> (S)-1-Pyrroline-5-carboxylate + H2O (R03314). Non-enzymatic.
4) (S)-1-Pyrroline-5-carboxylate => L-Proline. L-Proline + NADP+ <=> (S)-1-Pyrroline-5-carboxylate + NADPH + H+ (R01251, EC 1.5.1.2). Catalysed by pyrroline-5-carboxylate reductase: BDI_2250.

Cysteine biosynthesis, serine => cysteine (module M00021, complete in this genome):
1) L-Serine => O-Acetyl-L-serine. L-Serine + Acetyl-CoA <=> O-Acetyl-L-serine + CoA (R00586, EC 2.3.1.30). Catalysed by serine O-acetyltransferase: BDI_0040, BDI_1041, BDI_3092.
2) O-Acetyl-L-serine + Hydrogen sulfide => L-Cysteine. O-Acetyl-L-serine + Hydrogen sulfide <=> L-Cysteine + Acetate (R00897, EC 2.5.1.47). Catalysed by cysteine synthase: BDI_0970.

Methionine biosynthesis, aspartate => homoserine => methionine (module M00017, partly present):
1) L-Aspartate => 4-Phospho-L-aspartate. Reaction R00480 (BDI_2021, BDI_3936, BDI_0261), as in step 1 of module M00527.
2) 4-Phospho-L-aspartate => L-Aspartate 4-semialdehyde. Reaction R02291 (BDI_3269), as in step 2 of module M00527.
3) L-Aspartate 4-semialdehyde => L-Homoserine. L-Homoserine + NAD+ <=> L-Aspartate 4-semialdehyde + NADH + H+ (R01773, EC 1.1.1.3). Catalysed by bifunctional aspartokinase / homoserine dehydrogenase 1: BDI_0261. Alternatively: L-Homoserine + NADP+ <=> L-Aspartate 4-semialdehyde + NADPH + H+ (R01775, EC 1.1.1.3). Catalysed by bifunctional aspartokinase / homoserine dehydrogenase 1: BDI_0261.
4) L-Homoserine => O-Succinyl-L-homoserine. Succinyl-CoA + L-Homoserine <=> CoA + O-Succinyl-L-homoserine (R01777, EC 2.3.1.46). Catalysed by homoserine O-succinyltransferase/O-acetyltransferase: BDI_1490.
5) O-Succinyl-L-homoserine => L-Cystathionine. Reaction R03260. No gene is listed for this step.
6) From the product of step 3: L-Homoserine => O-Phospho-L-homoserine. Reaction R01771. No gene is listed for this step.
7) O-Phospho-L-homoserine => L-Cystathionine. Reaction R13363. No gene is listed for this step.
8) L-Cystathionine => L-Homocysteine. L-Cystathionine + H2O <=> L-Homocysteine + Ammonia + Pyruvate (R01286, EC 4.4.1.13). Catalysed by cysteine-S-conjugate beta-lyase: BDI_0982, BDI_2080.
9) L-Homocysteine => L-Methionine. 5-Methyltetrahydrofolate + L-Homocysteine <=> Tetrahydrofolate + L-Methionine (R00946, EC 2.1.1.13). Catalysed by 5-methyltetrahydrofolate--homocysteine methyltransferase: BDI_0415.

Arginine biosynthesis, glutamate => acetylcitrulline => arginine (module M00845, partly present):
1) L-Glutamate => N-Acetyl-L-glutamate. Reaction R00259. No gene is listed for this step.
2) N-Acetyl-L-glutamate => N-Acetyl-L-glutamate 5-phosphate. ATP + N-Acetyl-L-glutamate <=> ADP + N-Acetyl-L-glutamate 5-phosphate (R02649, EC 2.7.2.8). Catalysed by acetylglutamate kinase: BDI_0488.
3) N-Acetyl-L-glutamate 5-phosphate => N-Acetyl-L-glutamate 5-semialdehyde. N-Acetyl-L-glutamate 5-semialdehyde + Orthophosphate + NADP+ <=> N-Acetyl-L-glutamate 5-phosphate + NADPH + H+ (R03443, EC 1.2.1.38). Catalysed by N-acetyl-gamma-glutamyl-phosphate reductase: BDI_0068.
4) N-Acetyl-L-glutamate 5-semialdehyde => N-Acetylornithine. N-Acetylornithine + 2-Oxoglutarate <=> N-Acetyl-L-glutamate 5-semialdehyde + L-Glutamate (R02283, EC 2.6.1.11). Catalysed by acetylornithine/N-succinyldiaminopimelate aminotransferase: BDI_0067.
5) N-Acetylornithine + Carbamoyl phosphate => N-Acetyl-L-citrulline. Reaction R07245. No gene is listed for this step.
6) N-Acetyl-L-citrulline => L-Citrulline. N-Acetyl-L-citrulline + H2O <=> Acetate + L-Citrulline (R09107, EC 3.5.1.16). Catalysed by acetylornithine deacetylase: BDI_3099.
7) L-Citrulline + L-Aspartate => N-(L-Arginino)succinate. ATP + L-Citrulline + L-Aspartate <=> AMP + Diphosphate + N-(L-Arginino)succinate (R01954, EC 6.3.4.5). Catalysed by argininosuccinate synthase: BDI_0069.
8) N-(L-Arginino)succinate => L-Arginine + Fumarate. N-(L-Arginino)succinate <=> Fumarate + L-Arginine (R01086, EC 4.3.2.1). Catalysed by argininosuccinate lyase: BDI_3689.

Shikimate pathway, phosphoenolpyruvate + erythrose-4P => chorismate (module M00022, partly present):
1) Phosphoenolpyruvate + D-Erythrose 4-phosphate => 2-Dehydro-3-deoxy-D-arabino-heptonate 7-phosphate. Reaction R01826. No gene is listed for this step.
2) 2-Dehydro-3-deoxy-D-arabino-heptonate 7-phosphate => 3-Dehydroquinate. 2-Dehydro-3-deoxy-D-arabino-heptonate 7-phosphate <=> 3-Dehydroquinate + Orthophosphate (R03083, EC 4.2.3.4). Catalysed by 3-dehydroquinate synthase: BDI_2542.
3) 3-Dehydroquinate => 3-Dehydroshikimate. 3-Dehydroquinate <=> 3-Dehydroshikimate + H2O (R03084, EC 4.2.1.10). Catalysed by 3-dehydroquinate dehydratase II: BDI_3301.
4) 3-Dehydroshikimate => Shikimate. Reaction R02413. No gene is listed for this step.
5) Shikimate => Shikimate 3-phosphate. ATP + Shikimate <=> ADP + Shikimate 3-phosphate (R02412, EC 2.7.1.71). Catalysed by shikimate kinase: BDI_2809.
6) Shikimate 3-phosphate => 5-O-(1-Carboxyvinyl)-3-phosphoshikimate. Phosphoenolpyruvate + Shikimate 3-phosphate <=> Orthophosphate + 5-O-(1-Carboxyvinyl)-3-phosphoshikimate (R03460, EC 2.5.1.19). Catalysed by 3-phosphoshikimate 1-carboxyvinyltransferase: BDI_3146.
7) 5-O-(1-Carboxyvinyl)-3-phosphoshikimate => Chorismate. 5-O-(1-Carboxyvinyl)-3-phosphoshikimate <=> Chorismate + Orthophosphate (R01714, EC 4.2.3.5). Catalysed by chorismate synthase: BDI_2082.

Phenylalanine biosynthesis, chorismate => phenylpyruvate => phenylalanine (module M00024, partly present):
1) Chorismate <=> Prephenate (R01715, EC 5.4.99.5). Catalysed by chorismate mutase: BDI_1379.
2) Prephenate => Phenylpyruvate. Prephenate <=> Phenylpyruvate + H2O + CO2 (R01373, EC 4.2.1.51). Catalysed by prephenate dehydratase: BDI_1377.
3) Phenylpyruvate => L-Phenylalanine. L-Phenylalanine + 2-Oxoglutarate <=> Phenylpyruvate + L-Glutamate (R00694, EC 2.6.1.1, 2.6.1.9). Catalysed by aspartate aminotransferase: BDI_2026, BDI_3491; histidinol-phosphate aminotransferase: BDI_0968.

Tyrosine biosynthesis, chorismate => HPP => tyrosine (module M00025, partly present):
1) Chorismate => Prephenate. Reaction R01715 (BDI_1379), as in step 1 of module M00024.
2) Prephenate => 3-(4-Hydroxyphenyl)pyruvate. Prephenate + NAD+ <=> 3-(4-Hydroxyphenyl)pyruvate + CO2 + NADH + H+ (R01728, EC 1.3.1.12). Catalysed by prephenate dehydrogenase: BDI_1380.
3) 3-(4-Hydroxyphenyl)pyruvate => L-Tyrosine. L-Tyrosine + 2-Oxoglutarate <=> 3-(4-Hydroxyphenyl)pyruvate + L-Glutamate (R00734, EC 2.6.1.1, 2.6.1.9). Catalysed by aspartate aminotransferase: BDI_2026, BDI_3491; histidinol-phosphate aminotransferase: BDI_0968.

Formaldehyde assimilation, ribulose monophosphate pathway (module M00345, partly present):
1) D-Ribulose 5-phosphate + Formaldehyde <=> D-arabino-Hex-3-ulose 6-phosphate. Reaction R05338. No gene is listed for this step.
2) D-arabino-Hex-3-ulose 6-phosphate <=> D-Fructose 6-phosphate. Reaction R05339. No gene is listed for this step.
3) D-Fructose 6-phosphate <=> D-Fructose 1,6-bisphosphate. ATP + D-Fructose 6-phosphate <=> ADP + D-Fructose 1,6-bisphosphate (R00756, EC 2.7.1.11). Catalysed by 6-phosphofructokinase 1: BDI_3741; ATP-dependent phosphofructokinase / diphosphate-dependent phosphofructokinase: BDI_2830.
4) D-Fructose 1,6-bisphosphate <=> D-Glyceraldehyde 3-phosphate. D-Fructose 1,6-bisphosphate <=> Glycerone phosphate + D-Glyceraldehyde 3-phosphate (R01068, EC 4.1.2.13). Catalysed by fructose-bisphosphate aldolase, class II: BDI_1944; fructose-bisphosphate aldolase, class I: BDI_1480.

Further reactions:
N-Succinyl-2-L-amino-6-oxoheptanedioate => N-Succinyl-LL-2,6-diaminoheptanedioate. N-Succinyl-LL-2,6-diaminoheptanedioate + 2-Oxoglutarate <=> N-Succinyl-2-L-amino-6-oxoheptanedioate + L-Glutamate (R04475, EC 2.6.1.17). Catalysed by acetylornithine/N-succinyldiaminopimelate aminotransferase: BDI_0067.
L-2-Amino-6-oxoheptanedioate => meso-2,6-Diaminoheptanedioate. meso-2,6-Diaminoheptanedioate + NADP+ + H2O <=> L-2-Amino-6-oxoheptanedioate + Ammonia + NADPH + H+ (R02755, EC 1.4.1.16). Catalysed by diaminopimelate dehydrogenase: BDI_3565.
L-Threonine => 2-Oxobutanoate. L-Threonine <=> 2-Oxobutanoate + Ammonia (R00996, EC 4.3.1.19). Catalysed by threonine dehydratase: BDI_1979.
L-Methionine => S-Adenosyl-L-methionine. Orthophosphate + Diphosphate + S-Adenosyl-L-methionine <=> ATP + L-Methionine + H2O (R00177, EC 2.5.1.6). Catalysed by S-adenosylmethionine synthetase: BDI_2403.
N-Acetylornithine => L-Ornithine. N-Acetylornithine + H2O <=> Acetate + L-Ornithine (R00669, EC 3.5.1.16). Catalysed by acetylornithine deacetylase: BDI_3099.
L-Arginine => L-Ornithine + Urea. L-Arginine + H2O <=> L-Ornithine + Urea (R00551, EC 3.5.3.1). Catalysed by arginase: BDI_1757, BDI_2672.
O-Phospho-L-homoserine => L-Threonine. O-Phospho-L-homoserine + H2O <=> L-Threonine + Orthophosphate (R01466, EC 4.2.3.1). Catalysed by threonine synthase: BDI_0259.
L-Arogenate => L-Phenylalanine. L-Arogenate <=> L-Phenylalanine + H2O + CO2 (R00691, EC 4.2.1.51). Catalysed by prephenate dehydratase: BDI_1377.
D-Ribose 5-phosphate => 5-Phospho-alpha-D-ribose 1-diphosphate. ATP + D-Ribose 5-phosphate <=> AMP + 5-Phospho-alpha-D-ribose 1-diphosphate (R01049, EC 2.7.6.1). Catalysed by ribose-phosphate pyrophosphokinase: BDI_3777.
Pyruvate => Oxaloacetate. ATP + Pyruvate + HCO3- <=> ADP + Orthophosphate + Oxaloacetate (R00344, EC 6.4.1.1). Catalysed by pyruvate carboxylase subunit B: BDI_2683.
3-Methyl-2-oxobutanoic acid => alpha-Isopropylmalate. alpha-Isopropylmalate + CoA <=> Acetyl-CoA + 3-Methyl-2-oxobutanoic acid + H2O (R01213, EC 2.3.3.13). Catalysed by 2-isopropylmalate synthase: BDI_2064.
alpha-Isopropylmalate => (2R,3S)-3-Isopropylmalate. (2R,3S)-3-Isopropylmalate <=> alpha-Isopropylmalate (R10170, EC 4.2.1.33). Catalysed by 3-isopropylmalate/(R)-2-methylmalate dehydratase large subunit: BDI_2063; 3-isopropylmalate/(R)-2-methylmalate dehydratase small subunit: BDI_2062.
(2R,3S)-3-Isopropylmalate => 4-Methyl-2-oxopentanoate. (2R,3S)-3-Isopropylmalate + NAD+ <=> 4-Methyl-2-oxopentanoate + CO2 + NADH + H+ (R10052, EC 1.1.1.85). Catalysed by 3-isopropylmalate dehydrogenase: BDI_2059.
L-Aspartate <=> Oxaloacetate. L-Aspartate + 2-Oxoglutarate <=> Oxaloacetate + L-Glutamate (R00355, EC 2.6.1.1). Catalysed by aspartate aminotransferase: BDI_2026, BDI_3491.
L-Aspartate => L-Alanine. L-Aspartate <=> L-Alanine + CO2 (R00397, EC 4.1.1.12). Catalysed by aspartate 4-decarboxylase: BDI_1073.
L-Aspartate => L-Asparagine. ATP + L-Aspartate + Ammonia <=> AMP + Diphosphate + L-Asparagine (R00483, EC 6.3.1.1). Catalysed by aspartate--ammonia ligase: BDI_3717.
L-Aspartate => L-Asparagine. ATP + L-Aspartate + L-Glutamine + H2O <=> AMP + Diphosphate + L-Asparagine + L-Glutamate (R00578, EC 6.3.5.4). Catalysed by asparagine synthase (glutamine-hydrolysing): BDI_0324.
L-Glutamate => L-Glutamine. ATP + L-Glutamate + Ammonia <=> ADP + Orthophosphate + L-Glutamine (R00253, EC 6.3.1.2). Catalysed by glutamine synthetase: BDI_0320, BDI_3771, BDI_3923.
L-Glutamine => L-Glutamate. 2 L-Glutamate + NADP+ <=> L-Glutamine + 2-Oxoglutarate + NADPH + H+ (R00114, EC 1.4.1.13). Catalysed by glutamate synthase (NADPH) large chain: BDI_0326; glutamate synthase (NADPH) small chain: BDI_0325, BDI_3682.
L-Threonine <=> Glycine. L-Threonine <=> Glycine + Acetaldehyde (R00751, EC 4.1.2.48). Catalysed by threonine aldolase: BDI_1505.
Glycine <=> L-Serine. 5,10-Methylenetetrahydrofolate + Glycine + H2O <=> Tetrahydrofolate + L-Serine (R00945, EC 2.1.2.1). Catalysed by glycine hydroxymethyltransferase: BDI_1271.
L-Serine => Pyruvate. L-Serine <=> Pyruvate + Ammonia (R00220, EC 4.3.1.17, 4.3.1.19). Catalysed by L-serine dehydratase: BDI_1340; threonine dehydratase: BDI_1979.
(S)-1-Pyrroline-5-carboxylate => L-Proline. L-Proline + NAD+ <=> (S)-1-Pyrroline-5-carboxylate + NADH + H+ (R01248, EC 1.5.1.2). Catalysed by pyrroline-5-carboxylate reductase: BDI_2250.
O-Phospho-L-serine => L-Cysteine. O-Phospho-L-serine + Hydrogen sulfide <=> L-Cysteine + Orthophosphate (R07274, EC 2.5.1.47). Catalysed by cysteine synthase: BDI_0970.
L-Histidinol => L-Histidine. L-Histidinol + 2 NAD+ + H2O <=> L-Histidine + 2 NADH + 2 H+ (R01158, EC 1.1.1.23). Catalysed by histidinol dehydrogenase: BDI_0967.
L-Leucine <=> 4-Methyl-2-oxopentanoate. L-Leucine + 2-Oxoglutarate <=> 4-Methyl-2-oxopentanoate + L-Glutamate (R01090, EC 2.6.1.42). Catalysed by branched-chain amino acid aminotransferase: BDI_1775.

Modules complete in this genome:
Lysine biosynthesis, DAP dehydrogenase pathway, aspartate => lysine (M00526)
Lysine biosynthesis, DAP aminotransferase pathway, aspartate => lysine (M00527)
Valine/isoleucine biosynthesis, pyruvate => valine / 2-oxobutanoate => isoleucine (M00019)
Serine biosynthesis, glycerate-3P => serine (M00020)
Cysteine biosynthesis, serine => cysteine (M00021)
Tryptophan biosynthesis, chorismate => tryptophan (M00023)
Histidine biosynthesis, PRPP => histidine (M00026)
Citrate cycle, first carbon oxidation, oxaloacetate => 2-oxoglutarate (M00010)
Glycolysis, core module involving three-carbon compounds (M00002)
PRPP biosynthesis, ribose-5P => PRPP (M00005)
Pentose phosphate pathway, non-oxidative phase, fructose-6P => ribose-5P (M00007)
Proline biosynthesis, glutamate => proline (M00015)
Isoleucine biosynthesis, pyruvate => 2-oxobutanoate (M00535)
Isoleucine biosynthesis, threonine => 2-oxobutanoate => isoleucine (M00570)
Leucine biosynthesis, 2-oxoisovalerate => 2-oxoisocaproate (M00432)
